One subsystem of R_bromii_L263 (cumbof/muODE), a genome-scale metabolic model of an organism or community that the file does not name: 11 reactions and 5 genes.

- NAD + D-erythro-3-Methylmalate -> CO2 + NADH + 2-Oxobutyrate in the cytosol. (2R,3S)-3-methylmalate:NAD+ oxidoreductase (EC 1.1.1.85), encoded by NZ_DS480328_1_58. KEGG R00994; MetaNetX MNXR106779.
- 2-Oxoglutarate + L-Leucine <-> L-Glutamate + 4MOP in the cytosol. L-Leucine:2-oxoglutarate aminotransferase (EC 2.6.1.42), encoded by NZ_DS480317_1_54. KEGG R01090; MetaNetX MNXR96229.
- 2-Oxoglutarate + L-Valine <-> L-Glutamate + 3-Methyl-2-oxobutanoate in the cytosol. L-Valine:2-oxoglutarate aminotransferase (EC 2.6.1.42), encoded by NZ_DS480317_1_54. KEGG R01214; MetaNetX MNXR96230.
- 2-Oxoglutarate + L-Isoleucine <-> L-Glutamate + 3MOP in the cytosol. L-Isoleucine:2-oxoglutarate aminotransferase (EC 2.6.1.42), encoded by NZ_DS480317_1_54. KEGG R02199; MetaNetX MNXR96228.
- H2O + Acetyl-CoA + 3-Methyl-2-oxobutanoate -> H+ + CoA + 2-Isopropylmalate in the cytosol. acetyl-CoA:3-methyl-2-oxobutanoate C-acetyltransferase (thioester-hydrolysing, carboxymethyl-forming) (EC 2.3.3.13), encoded by NZ_DS480317_1_122. KEGG R01213; MetaNetX MNXR100879.
- 2-Isopropylmalate <-> H2O + 2-Isopropylmaleate in the cytosol. 2-Isopropylmalate hydro-lyase (EC 4.2.1.33), encoded by NZ_DS480328_1_59 and NZ_DS480328_1_60. KEGG R03968; MetaNetX MNXR100826.
- 3-Isopropylmalate <-> H2O + 2-Isopropylmaleate in the cytosol. 3-Isopropylmalate hydro-lyase (EC 4.2.1.33), encoded by NZ_DS480328_1_59 and NZ_DS480328_1_60. KEGG R04001; MetaNetX MNXR100827.
- 2-Isopropylmalate <-> 3-Isopropylmalate in the cytosol. 3-isopropylmalate dehydratase (EC 4.2.1.33), encoded by NZ_DS480328_1_59 and NZ_DS480328_1_60. KEGG R10170; MetaNetX MNXR113536.
- NAD + 3-Isopropylmalate <-> H+ + NADH + 2-isopropyl-3-oxosuccinate in the cytosol. 3-Isopropylmalate:NAD+ oxidoreductase (EC 1.1.1.85), encoded by NZ_DS480328_1_58. KEGG R04426; MetaNetX MNXR100878.
- H+ + 2-isopropyl-3-oxosuccinate -> CO2 + 4MOP in the cytosol. 2-Oxo-4-methyl-3-carboxypentanoate decarboxylation (EC 1.1.1.85), no gene assigned. KEGG R01652; MetaNetX MNXR102180.
- NAD + 3-Isopropylmalate -> CO2 + NADH + 4MOP in the cytosol. 3-isopropylmalate dehydrogenase (EC 1.1.1.85), encoded by NZ_DS480328_1_58. KEGG R10052; MetaNetX MNXR113436.

Genes: NZ_DS480328_1_58, NZ_DS480317_1_54, NZ_DS480317_1_122, NZ_DS480328_1_59, NZ_DS480328_1_60

Subsystem: L-leucine biosynthesis